Galactose metabolism - Mycobacterium tuberculosis variant bovis BCG Tokyo 172
KEGG pathway mbt00052
Organism: Mycobacterium tuberculosis variant bovis BCG Tokyo 172 (Prokaryotes > Bacteria > Actinomycetota > Mycobacterium)
Derived from the reference map by orthology, which does not show that the pathway is active here.
Class: Metabolism > Carbohydrate metabolism

## UDP-Gal biosynthesis, Gal => UDP-Gal (module M00554, complete in this genome)
1. alpha-D-Galactose => alpha-D-Galactose 1-phosphate. ATP + alpha-D-Galactose <=> ADP + alpha-D-Galactose 1-phosphate (R01092, EC 2.7.1.6). Catalysed by galactokinase: galK (JTY_0636).
2. alpha-D-Galactose 1-phosphate <=> UDP-alpha-D-galactose. UDP-glucose + alpha-D-Galactose 1-phosphate <=> D-Glucose 1-phosphate + UDP-alpha-D-galactose (R00955, EC 2.7.7.12). Catalysed by UDPglucose--hexose-1-phosphate uridylyltransferase: galT (JTY_0635).

## UDP-Galf biosynthesis, UDP-Glc => UDP-Galf (module M01004, complete in this genome)
1. UDP-glucose <=> UDP-alpha-D-galactose (R00291, EC 5.1.3.2). Catalysed by UDP-glucose 4-epimerase: galE2 (JTY_0514), galE1 (JTY_3693).
2. UDP-alpha-D-galactose <=> UDP-alpha-D-galactofuranose (R00505, EC 5.4.99.9). Catalysed by UDP-galactopyranose mutase: glf (JTY_3873).

## Further reactions
  D-Tagatose 6-phosphate <=> D-Tagatose 1,6-bisphosphate. D-Tagatose 6-phosphate + ATP <=> D-Tagatose 1,6-bisphosphate + ADP (R03236, EC 2.7.1.11). Catalysed by 6-phosphofructokinase 2: pfkB (JTY_2043); ATP-dependent phosphofructokinase / diphosphate-dependent phosphofructokinase: pfkA (JTY_3027).
  D-Tagatose 6-phosphate <=> D-Tagatose 1,6-bisphosphate. CTP + D-Tagatose 6-phosphate <=> CDP + D-Tagatose 1,6-bisphosphate (R03237, EC 2.7.1.11). Catalysed by 6-phosphofructokinase 2: pfkB.
  D-Tagatose 6-phosphate <=> D-Tagatose 1,6-bisphosphate. UTP + D-Tagatose 6-phosphate <=> UDP + D-Tagatose 1,6-bisphosphate (R03238, EC 2.7.1.11). Catalysed by 6-phosphofructokinase 2: pfkB.
  D-Tagatose 6-phosphate <=> D-Tagatose 1,6-bisphosphate. ITP + D-Tagatose 6-phosphate <=> IDP + D-Tagatose 1,6-bisphosphate (R03239, EC 2.7.1.11). Catalysed by 6-phosphofructokinase 2: pfkB.
  alpha-D-Glucose <=> alpha-D-Glucose 6-phosphate. ATP + alpha-D-Glucose <=> ADP + alpha-D-Glucose 6-phosphate (R01786, EC 2.7.1.2). Catalysed by glucokinase: JTY_0669.
  Sucrose => D-Glucose + D-Fructose. Sucrose + H2O <=> D-Fructose + D-Glucose (R00801, EC 3.2.1.20). Catalysed by alpha-glucosidase: aglA (JTY_2485).
  D-Glucose 1-phosphate <=> UDP-glucose. UTP + D-Glucose 1-phosphate <=> Diphosphate + UDP-glucose (R00289, EC 2.7.7.9). Catalysed by UTP--glucose-1-phosphate uridylyltransferase: galU (JTY_1020).
  D-Glucose 1-phosphate <=> alpha-D-Glucose 6-phosphate (R00959, EC 5.4.2.2). Catalysed by phosphoglucomutase: pgmA (JTY_3088).

## Modules complete in this genome
  UDP-Gal biosynthesis, Gal => UDP-Gal (M00554)
  UDP-Galf biosynthesis, UDP-Glc => UDP-Galf (M01004)
